A KEGG organism pathway
Organism: Escherichia coli UMNK88 (ETEC, porcine) (Prokaryotes > Bacteria > Enterobacteria > Escherichia)
Projected from a reference pathway through KEGG orthologs, so not all of it need apply to this organism.

Reaction sequence 1
1) L-Glutamate => 4-Aminobutanoate. L-Glutamate <=> 4-Aminobutanoate + CO2 (R00261, EC 4.1.1.15). Catalysed by glutamate decarboxylase: UMNK88_1898, UMNK88_4295.
2) 4-Aminobutanoate <=> Succinate semialdehyde. 4-Aminobutanoate + 2-Oxoglutarate <=> Succinate semialdehyde + L-Glutamate (R01648, EC 2.6.1.19). Catalysed by 4-aminobutyrate aminotransferase: gabT (UMNK88_1638); 4-aminobutyrate aminotransferase / (S)-3-amino-2-methylpropionate transaminase / 5-aminovalerate transaminase: gabT (UMNK88_3331).
3) Succinate semialdehyde => Succinate. Succinate semialdehyde + NAD+ + H2O <=> Succinate + NADH + H+ (R00713, EC 1.2.1.16, 1.2.1.24). Catalysed by succinate-semialdehyde dehydrogenase / glutarate-semialdehyde dehydrogenase: UMNK88_3330; succinate-semialdehyde dehydrogenase: UMNK88_1945. Alternatively: Succinate semialdehyde + NADP+ + H2O <=> Succinate + NADPH + H+ (R00714, EC 1.2.1.16, 1.2.1.79). Catalysed by succinate-semialdehyde dehydrogenase / glutarate-semialdehyde dehydrogenase: UMNK88_3330; succinate-semialdehyde dehydrogenase: UMNK88_1945.

Further reactions
Acetyl-CoA <=> Acetoacetyl-CoA. 2 Acetyl-CoA <=> CoA + Acetoacetyl-CoA (R00238, EC 2.3.1.9). Catalysed by acetyl-CoA C-acetyltransferase: UMNK88_3529, UMNK88_2773.
Acetoacetyl-CoA <=> Acetoacetate. Acetoacetyl-CoA + Acetate <=> Acetoacetate + Acetyl-CoA (R01359, EC 2.8.3.8). Catalysed by acetate CoA/acetoacetate CoA-transferase alpha subunit: UMNK88_2770; acetate CoA/acetoacetate CoA-transferase beta subunit: UMNK88_2771; acetate CoA-transferase: UMNK88_2157.
Succinate <=> Fumarate. Quinone + Succinate <=> Hydroquinone + Fumarate (R02164, EC 1.3.5.1). Catalysed by succinate dehydrogenase flavoprotein subunit: sdhA (UMNK88_759); succinate dehydrogenase iron-sulfur subunit: UMNK88_760; succinate dehydrogenase cytochrome b subunit: sdhC (UMNK88_757); succinate dehydrogenase membrane anchor subunit: sdhD (UMNK88_758); succinate dehydrogenase flavoprotein subunit: frdA (UMNK88_5094); succinate dehydrogenase iron-sulfur subunit: UMNK88_5093; succinate dehydrogenase subunit C: UMNK88_5092; succinate dehydrogenase subunit D: UMNK88_5091.
(R)-Malate <=> Pyruvate. (R)-Malate + NAD+ <=> Pyruvate + CO2 + NADH + H+ (R00215, EC 1.1.1.83). Catalysed by tartrate dehydrogenase/decarboxylase / D-malate dehydrogenase: UMNK88_2269.
Pyruvate => Acetyl-CoA. Acetyl-CoA + Formate <=> CoA + Pyruvate (R00212, EC 2.3.1.54). Catalysed by formate C-acetyltransferase: pflB (UMNK88_1055), pflB (UMNK88_3869).
Pyruvate => (S)-2-Acetolactate. (S)-2-Acetolactate + CO2 <=> 2 Pyruvate (R00226, EC 2.2.1.6). Catalysed by acetolactate synthase I/II/III large subunit: ilvI (UMNK88_76), ilvB (UMNK88_4480), ilvB (UMNK88_4578); acetolactate synthase I/III small subunit: ilvN (UMNK88_77), ilvN (UMNK88_4479); acetolactate synthase II small subunit: UMNK88_4579.
(R)-Acetoin <=> (R,R)-Butane-2,3-diol. (R,R)-Butane-2,3-diol + NAD+ <=> (R)-Acetoin + NADH + H+ (R02946, EC 1.1.1.4). Catalysed by meso-butanediol dehydrogenase / (S,S)-butanediol dehydrogenase / diacetyl reductase: UMNK88_pK8827.
Diacetyl => (R)-Acetoin. (R)-Acetoin + NAD+ <=> Diacetyl + NADH + H+ (R02855, EC 1.1.1.303). Catalysed by meso-butanediol dehydrogenase / (S,S)-butanediol dehydrogenase / diacetyl reductase: UMNK88_pK8827.
Diacetyl => (S)-Acetoin. Diacetyl + NADH + H+ <=> (S)-Acetoin + NAD+ (R09078, EC 1.1.1.304). Catalysed by meso-butanediol dehydrogenase / (S,S)-butanediol dehydrogenase / diacetyl reductase: UMNK88_pK8827.
(S)-Acetoin <=> (S,S)-Butane-2,3-diol. (S,S)-Butane-2,3-diol + NAD+ <=> (S)-Acetoin + NADH + H+ (R03707, EC 1.1.1.76). Catalysed by meso-butanediol dehydrogenase / (S,S)-butanediol dehydrogenase / diacetyl reductase: UMNK88_pK8827.
Pyruvate => Acetyl-CoA. 2 Reduced ferredoxin + Acetyl-CoA + CO2 + 2 H+ <=> 2 Oxidized ferredoxin + Pyruvate + CoA (R01196, EC 1.2.7.1). Catalysed by pyruvate-ferredoxin/flavodoxin oxidoreductase: nifJ (UMNK88_1783).
Butanal => Butanoyl-CoA. Butanal + CoA + NAD+ <=> Butanoyl-CoA + NADH + H+ (R01172, EC 1.2.1.10). Catalysed by acetaldehyde dehydrogenase / alcohol dehydrogenase: UMNK88_1560; acetaldehyde dehydrogenase: UMNK88_401.
Butanoyl-CoA <=> Butanoic acid. Butanoyl-CoA + Acetate <=> Butanoic acid + Acetyl-CoA (R01179, EC 2.8.3.8). Catalysed by acetate CoA/acetoacetate CoA-transferase alpha subunit: UMNK88_2770; acetate CoA/acetoacetate CoA-transferase beta subunit: UMNK88_2771; acetate CoA-transferase: UMNK88_2157.
Crotonoyl-CoA <=> (S)-3-Hydroxybutanoyl-CoA. (S)-3-Hydroxybutanoyl-CoA <=> Crotonoyl-CoA + H2O (R03026, EC 4.2.1.17). Catalysed by enoyl-CoA hydratase: UMNK88_1800; 3-hydroxyacyl-CoA dehydrogenase / enoyl-CoA hydratase / 3-hydroxybutyryl-CoA epimerase: fadJ (UMNK88_2893); 3-hydroxyacyl-CoA dehydrogenase / enoyl-CoA hydratase / 3-hydroxybutyryl-CoA epimerase / enoyl-CoA isomerase: fadB (UMNK88_4674).
(S)-3-Hydroxybutanoyl-CoA <=> Acetoacetyl-CoA. (S)-3-Hydroxybutanoyl-CoA + NAD+ <=> Acetoacetyl-CoA + NADH + H+ (R01975, EC 1.1.1.35). Catalysed by 3-hydroxyacyl-CoA dehydrogenase / enoyl-CoA hydratase / 3-hydroxybutyryl-CoA epimerase: fadJ; 3-hydroxyacyl-CoA dehydrogenase / enoyl-CoA hydratase / 3-hydroxybutyryl-CoA epimerase / enoyl-CoA isomerase: fadB.
(S)-3-Hydroxybutanoyl-CoA <=> Acetoacetyl-CoA. (S)-3-Hydroxybutanoyl-CoA + NADP+ <=> Acetoacetyl-CoA + NADPH + H+ (R01976, EC 1.1.1.157). Catalysed by 3-hydroxybutyryl-CoA dehydrogenase: paaC (UMNK88_1802).
(S)-3-Hydroxybutanoyl-CoA <=> (R)-3-Hydroxybutanoyl-CoA (R03276, EC 5.1.2.3). Catalysed by 3-hydroxyacyl-CoA dehydrogenase / enoyl-CoA hydratase / 3-hydroxybutyryl-CoA epimerase: fadJ; 3-hydroxyacyl-CoA dehydrogenase / enoyl-CoA hydratase / 3-hydroxybutyryl-CoA epimerase / enoyl-CoA isomerase: fadB.
4-Hydroxybutanoic acid <=> Succinate semialdehyde. 4-Hydroxybutanoic acid + NAD+ <=> Succinate semialdehyde + NADH + H+ (R01644, EC 1.1.1.61). Catalysed by 4-hydroxybutyrate dehydrogenase / sulfolactaldehyde 3-reductase: UMNK88_4715.
meso-2,3-Butanediol <=> (R)-Acetoin. meso-2,3-Butanediol + NAD+ <=> (R)-Acetoin + NADH + H+ (R10505, EC 1.1.1.-). Catalysed by meso-butanediol dehydrogenase / (S,S)-butanediol dehydrogenase / diacetyl reductase: UMNK88_pK8827.

Name of this pathway: Butanoate metabolism - Escherichia coli UMNK88 (ETEC, porcine)
KEGG pathway eun00650
Class: Metabolism > Carbohydrate metabolism

Modules complete in this genome
GABA (gamma-Aminobutyrate) shunt (M00027)
